ModelinRefCondition_glx_c (bgoli/cbmpy-dev): Fatty acid biosynthesis
Organism: an organism or community that the file does not name
30 reactions.
The model file names no subsystems; reactions are grouped by the subsystem or pathway that their identifiers have in BiGG, VMH, KEGG or MetaCyc, so a group may be only a fragment of its pathway.

reaction | equation | compartment | EC | gene rule | PMID
stearoyl-CoA desaturase (delta-9 desaturase) | 2 H+ + O2 + Octadecanoyl-ACP (n-C18_0ACP) + 2 Reduced ferredoxin => 2 H2O + cis-octadec-9-enoyl-[acyl-carrier protein] (n-C18_1) + 2 Oxidized ferredoxin | cytosol | - | - | -
glycerol-3-phosphate acyltransferase (C18_1) | cis-octadec-9-enoyl-[acyl-carrier protein] (n-C18_1) + Glycerol 3-phosphate => acyl carrier protein + 1-octadec-9-enoyl-sn-glycerol 3-phosphate | cytosol | - | - | -
1-octadec-enoyl-sn-glycerol 3-phosphate O-acyltransferase (n-C18_1) | 1-octadec-9-enoyl-sn-glycerol 3-phosphate + cis-octadec-9-enoyl-[acyl-carrier protein] (n-C18_1) => acyl carrier protein + 1,2-dioctadec-9-enoyl-sn-glycerol 3-phosphate | cytosol | - | - | -
CDP-diacylglycerol synthetase (n-C18_1) | H+ + 1,2-dioctadec-9-enoyl-sn-glycerol 3-phosphate + CTP => Diphosphate + CDP-1,2-dioctadec-9-enoylglycerol | cytosol | - | - | -
Phosphatidylglycerol synthase (n-C18_1) | CDP-1,2-dioctadec-9-enoylglycerol + Glycerol 3-phosphate => H+ + CMP + Phosphatidylglycerophosphate (dioctadec-9-enoyl, n-C18_1) | cytosol | - | - | -
phosphatidylglycerol phosphate phosphatase (n-C18_1) | H2O + Phosphatidylglycerophosphate (dioctadec-9-enoyl, n-C18_1) => Phosphate + Phosphatidylglycerol (dioctadec-9-enoyl, n-C18_1) | cytosol | - | - | -
stearoyl-CoA desaturase (delta-12 desaturase) | 2 H+ + O2 + cis-octadec-9-enoyl-[acyl-carrier protein] (n-C18_1) + 2 Reduced ferredoxin => 2 H2O + linoleoyl-ACP (n-C18_2ACP) + 2 Oxidized ferredoxin | cytosol | - | - | -
stearoyl-CoA desaturase (delta-6 desaturase) | 2 H+ + O2 + linoleoyl-ACP (n-C18_2ACP) + 2 Reduced ferredoxin => 2 H2O + G-linolenoilACP + 2 Oxidized ferredoxin | cytosol | - | - | -
1-octadec-enoyl-sn-glycerol 3-phosphate O-acyltransferase (n-C18_3) | 1-octadec-6-9-12trienoyl-sn-glycerol 3-phosphate + G-linolenoilACP => acyl carrier protein + 1,2-dioctadec-6-9-12-trienoyl-sn-glycerol 3-phosphate | cytosol | - | - | -
CDP-diacylglycerol synthetase (n-C18_3) | H+ + 1,2-dioctadec-6-9-12-trienoyl-sn-glycerol 3-phosphate + CTP => Diphosphate + CDP-1,2-dioctadec-6-9-12-trienoylglycerol | cytosol | - | - | -
Phosphatidylglycerol synthase (n-C18_3) | CDP-1,2-dioctadec-6-9-12-trienoylglycerol + Glycerol 3-phosphate => H+ + CMP + Phosphatidylglycerophosphate (dioctadec-6-9-12-trienoyl, n-C18_3) | cytosol | - | - | -
phosphatidylglycerol phosphate phosphatase (n-C18_3) | H2O + Phosphatidylglycerophosphate (dioctadec-6-9-12-trienoyl, n-C18_3) => Phosphate + Phosphatidylglycerol (dioctadec-6-9-12-trienoyl, n-C18_3) | cytosol | - | - | -
glycerol-3-phosphate acyltransferase (C18_4) | G-linolenoilACP + Glycerol 3-phosphate => acyl carrier protein + 1-octadec-6-9-12trienoyl-sn-glycerol 3-phosphate | cytosol | - | - | -
1-octadec-enoyl-sn-glycerol 3-phosphate O-acyltransferase (n-C18_2) | 1-octadec-9-12-dienoyl-sn-glycerol 3-phosphate + linoleoyl-ACP (n-C18_2ACP) => acyl carrier protein + 1,2-dioctadec-9-12-dienoyl-sn-glycerol 3-phosphate | cytosol | - | - | -
CDP-diacylglycerol synthetase (n-C18_2) | H+ + 1,2-dioctadec-9-12-dienoyl-sn-glycerol 3-phosphate + CTP => Diphosphate + CDP-1,2-dioctadec-9-12-dienoylglycerol | cytosol | - | - | -
Phosphatidylglycerol synthase (n-C18_2) | CDP-1,2-dioctadec-9-12-dienoylglycerol + Glycerol 3-phosphate => H+ + CMP + Phosphatidylglycerophosphate (dioctadec-9-12-dienoyl, n-C18_2) | cytosol | - | - | -
phosphatidylglycerol phosphate phosphatase (n-C18_2) | H2O + Phosphatidylglycerophosphate (dioctadec-9-12-dienoyl, n-C18_2) => Phosphate + Phosphatidylglycerol (dioctadec-9-12-dienoyl, n-C18_2) | cytosol | - | - | -
stearoyl-CoA desaturase (delta-15 desaturase) | 2 H+ + O2 + linoleoyl-ACP (n-C18_2ACP) + 2 Reduced ferredoxin => 2 H2O + 2 Oxidized ferredoxin + A-lineloyl-ACP (n-C18_3ACP) | cytosol | - | - | -
glycerol-3-phosphate acyltransferase (C18_3) | A-lineloyl-ACP (n-C18_3ACP) + Glycerol 3-phosphate => acyl carrier protein + 1-octadec-9-12-15-trienoyl-sn-glycerol 3-phosphate | cytosol | - | - | -
1-octadec-enoyl-sn-glycerol 3-phosphate O-acyltransferase (n-C18_3) | A-lineloyl-ACP (n-C18_3ACP) + 1-octadec-9-12-15-trienoyl-sn-glycerol 3-phosphate => acyl carrier protein + 1,2-dioctadec-9-12-15-trienoyl-sn-glycerol 3-phosphate | cytosol | - | - | -
CDP-diacylglycerol synthetase (n-C18_3) | H+ + 1,2-dioctadec-9-12-15-trienoyl-sn-glycerol 3-phosphate + CTP => Diphosphate + CDP-1,2-dioctadec-9-12-15-trienoylglycerol | cytosol | - | - | -
Phosphatidylglycerol synthase (n-C18_3) | CDP-1,2-dioctadec-9-12-15-trienoylglycerol + Glycerol 3-phosphate => H+ + CMP + Phosphatidylglycerophosphate (dioctadec-9-12-15-trienoyl, n-C18_3) | cytosol | - | - | -
phosphatidylglycerol phosphate phosphatase (n-C18_3) | H2O + Phosphatidylglycerophosphate (dioctadec-9-12-15-trienoyl, n-C18_3) => Phosphate + Phosphatidylglycerol (dioctadec-9-12-15-trienoyl, n-C18_3) | cytosol | - | - | -
stearoyl-CoA desaturase (delta-6 desaturase) | 2 H+ + O2 + 2 Reduced ferredoxin + A-lineloyl-ACP (n-C18_3ACP) => 2 H2O + OctadecatetraenoilACP + 2 Oxidized ferredoxin | cytosol | - | - | -
glycerol-3-phosphate acyltransferase (C18_3) | OctadecatetraenoilACP + Glycerol 3-phosphate => acyl carrier protein + 1-octadec-6-9-12-15-tetraenoyl-sn-glycerol 3-phosphate | cytosol | - | - | -
1-octadec-enoyl-sn-glycerol 3-phosphate O-acyltransferase (n-C18_4) | 1-octadec-6-9-12-15-tetraenoyl-sn-glycerol 3-phosphate + OctadecatetraenoilACP => acyl carrier protein + 1,2-dioctadec-6-9-12-15-tetraenoyl-sn-glycerol 3-phosphate | cytosol | - | - | -
CDP-diacylglycerol synthetase (n-C18_4) | H+ + 1,2-dioctadec-6-9-12-15-tetraenoyl-sn-glycerol 3-phosphate + CTP => Diphosphate + CDP-1,2-dioctadec-6-9-12-15-tetraenoylglycerol | cytosol | - | - | -
Phosphatidylglycerol synthase (n-C18_4) | CDP-1,2-dioctadec-6-9-12-15-tetraenoylglycerol + Glycerol 3-phosphate => H+ + CMP + Phosphatidylglycerophosphate (dioctadec-6-9-12-15-tetraenoyl, n-C18_4) | cytosol | - | - | -
phosphatidylglycerol phosphate phosphatase (n-C18_4) | H2O + Phosphatidylglycerophosphate (dioctadec-6-9-12-15-tetraenoyl, n-C18_4) => Phosphate + Phosphatidylglycerol (dioctadec-6-9-12-15-tetraenoyl, n-C18_4) | cytosol | - | - | -
glycerol-3-phosphate acyltransferase (C18_2) | linoleoyl-ACP (n-C18_2ACP) + Glycerol 3-phosphate => acyl carrier protein + 1-octadec-9-12-dienoyl-sn-glycerol 3-phosphate | cytosol | - | - | -